Pathway: Biosynthesis of nucleotide sugars - Paracoccus aestuarii
KEGG pathway paex01250
Organism: Paracoccus aestuarii (Prokaryotes > Bacteria > Alphaproteobacteria > Paracoccus)
Derived from the reference map by orthology, which does not show that the pathway is active here.
Class: Pathway map

UDP-MurNAc biosynthesis, Fru-6P => UDP-MurNAc (module M00995, complete in this genome):
1. D-Fructose 6-phosphate => D-Glucosamine 6-phosphate. L-Glutamine + D-Fructose 6-phosphate <=> L-Glutamate + D-Glucosamine 6-phosphate (R00768, EC 2.6.1.16). Catalysed by glutamine---fructose-6-phosphate transaminase (isomerizing): glmS (JHW48_06410), JHW48_15805.
2. D-Glucosamine 6-phosphate => alpha-D-Glucosamine 1-phosphate. alpha-D-Glucosamine 1-phosphate <=> D-Glucosamine 6-phosphate (R02060, EC 5.4.2.10). Catalysed by phosphoglucosamine mutase: JHW48_09395.
3. alpha-D-Glucosamine 1-phosphate => N-Acetyl-alpha-D-glucosamine 1-phosphate. Acetyl-CoA + alpha-D-Glucosamine 1-phosphate <=> CoA + N-Acetyl-alpha-D-glucosamine 1-phosphate (R05332, EC 2.3.1.157). Catalysed by bifunctional UDP-N-acetylglucosamine pyrophosphorylase / glucosamine-1-phosphate N-acetyltransferase: glmU (JHW48_06415).
4. N-Acetyl-alpha-D-glucosamine 1-phosphate => UDP-N-acetyl-alpha-D-glucosamine. UTP + N-Acetyl-alpha-D-glucosamine 1-phosphate <=> Diphosphate + UDP-N-acetyl-alpha-D-glucosamine (R00416, EC 2.7.7.23). Catalysed by bifunctional UDP-N-acetylglucosamine pyrophosphorylase / glucosamine-1-phosphate N-acetyltransferase: glmU.
5. UDP-N-acetyl-alpha-D-glucosamine => UDP-N-acetyl-3-(1-carboxyvinyl)-D-glucosamine. Phosphoenolpyruvate + UDP-N-acetyl-alpha-D-glucosamine <=> UDP-N-acetyl-3-(1-carboxyvinyl)-D-glucosamine + Orthophosphate (R00660, EC 2.5.1.7). Catalysed by UDP-N-acetylglucosamine 1-carboxyvinyltransferase: murA (JHW48_10205).
6. UDP-N-acetyl-3-(1-carboxyvinyl)-D-glucosamine => UDP-N-acetylmuramate. UDP-N-acetylmuramate + NAD+ <=> UDP-N-acetyl-3-(1-carboxyvinyl)-D-glucosamine + NADH + H+ (R03191, EC 1.3.1.98). Catalysed by UDP-N-acetylmuramate dehydrogenase: murB (JHW48_05460). Alternatively: UDP-N-acetylmuramate + NADP+ <=> UDP-N-acetyl-3-(1-carboxyvinyl)-D-glucosamine + NADPH + H+ (R03192, EC 1.3.1.98). Catalysed by UDP-N-acetylmuramate dehydrogenase: murB.

GDP-Man biosynthesis, Fru-6P => GDP-Man (module M01000, complete in this genome):
1. D-Fructose 6-phosphate <=> D-Mannose 6-phosphate. D-Mannose 6-phosphate <=> D-Fructose 6-phosphate (R00772, EC 5.3.1.8). Catalysed by mannose-1-phosphate guanylyltransferase / mannose-6-phosphate isomerase: JHW48_10740.
2. D-Mannose 6-phosphate <=> D-Mannose 1-phosphate (R01818, EC 5.4.2.8). Catalysed by phosphomannomutase: JHW48_01320.
3. D-Mannose 1-phosphate => GDP-mannose. GTP + D-Mannose 1-phosphate <=> Diphosphate + GDP-mannose (R00885, EC 2.7.7.13). Catalysed by mannose-1-phosphate guanylyltransferase / mannose-6-phosphate isomerase: JHW48_10740.

GDP-L-Fuc biosynthesis, GDP-Man => GDP-L-Fuc (module M01016, complete in this genome):
1. GDP-mannose => GDP-4-dehydro-6-deoxy-D-mannose. GDP-mannose <=> GDP-4-dehydro-6-deoxy-D-mannose + H2O (R00888, EC 4.2.1.47). Catalysed by GDPmannose 4,6-dehydratase: gmd (JHW48_17155).
2. GDP-4-dehydro-6-deoxy-D-mannose => GDP-L-fucose. GDP-L-fucose + NADP+ <=> GDP-4-dehydro-6-deoxy-D-mannose + NADPH + H+ (R05692, EC 1.1.1.271). Catalysed by GDP-L-fucose synthase: JHW48_17150.

UDP-Galf biosynthesis, UDP-Glc => UDP-Galf (module M01004, complete in this genome):
1. UDP-glucose <=> UDP-alpha-D-galactose (R00291, EC 5.1.3.2). Catalysed by UDP-glucose 4-epimerase: galE (JHW48_01295).
2. UDP-alpha-D-galactose <=> UDP-alpha-D-galactofuranose (R00505, EC 5.4.99.9). Catalysed by UDP-galactopyranose mutase: glf (JHW48_00030).

CMP-KDO biosynthesis, ribulose-5P => CMP-KDO (module M00063, partly present):
1. D-Ribulose 5-phosphate => D-Arabinose 5-phosphate. D-Arabinose 5-phosphate <=> D-Ribulose 5-phosphate (R01530, EC 5.3.1.13). Catalysed by arabinose-5-phosphate isomerase: JHW48_01580.
2. D-Arabinose 5-phosphate => 3-Deoxy-D-manno-octulosonate 8-phosphate. 3-Deoxy-D-manno-octulosonate 8-phosphate + Orthophosphate <=> Phosphoenolpyruvate + D-Arabinose 5-phosphate + H2O (R03254, EC 2.5.1.55). Catalysed by 2-dehydro-3-deoxyphosphooctonate aldolase (KDO 8-P synthase): kdsA (JHW48_06680).
3. 3-Deoxy-D-manno-octulosonate 8-phosphate => 3-Deoxy-D-manno-octulosonate. Reaction R03350. No gene is listed for this step.
4. 3-Deoxy-D-manno-octulosonate => CMP-3-deoxy-D-manno-octulosonate. CTP + 3-Deoxy-D-manno-octulosonate <=> Diphosphate + CMP-3-deoxy-D-manno-octulosonate (R03351, EC 2.7.7.38). Catalysed by 3-deoxy-manno-octulosonate cytidylyltransferase (CMP-KDO synthetase): JHW48_01285.

UDP-MurNAc biosynthesis, anhMurNAc => UDP-MurNAc (module M00996, partly present):
1. 1,6-Anhydro-N-acetyl-beta-muramate => N-Acetylmuramic acid 6-phosphate. ATP + 1,6-Anhydro-N-acetyl-beta-muramate + H2O <=> ADP + N-Acetylmuramic acid 6-phosphate (R12755, EC 2.7.1.170). Catalysed by anhydro-N-acetylmuramic acid kinase: JHW48_06600.
2. N-Acetylmuramic acid 6-phosphate => N-Acetylmuramate. Reaction R11785. No gene is listed for this step.
3. N-Acetylmuramate => N-Acetylmuramic acid alpha-1-phosphate. N-Acetylmuramate + ATP <=> N-Acetylmuramic acid alpha-1-phosphate + ADP (R11024, EC 2.7.1.221). Catalysed by N-acetylmuramate 1-kinase: tsaE (JHW48_00580).
4. N-Acetylmuramic acid alpha-1-phosphate => UDP-N-acetylmuramate. N-Acetylmuramic acid alpha-1-phosphate + UTP <=> UDP-N-acetylmuramate + Diphosphate (R11025, EC 2.7.7.99). Catalysed by N-acetyl-alpha-D-muramate 1-phosphate uridylyltransferase: JHW48_00575.

UDP-Glc biosynthesis, Glc => UDP-Glc (module M00549, partly present):
1. alpha-D-Glucose => alpha-D-Glucose 6-phosphate. ATP + alpha-D-Glucose <=> ADP + alpha-D-Glucose 6-phosphate (R01786, EC 2.7.1.2). Catalysed by glucokinase: JHW48_00475.
2. alpha-D-Glucose 6-phosphate => D-Glucose 1-phosphate. Reaction R00959. No gene is listed for this step.
3. D-Glucose 1-phosphate => UDP-glucose. UTP + D-Glucose 1-phosphate <=> Diphosphate + UDP-glucose (R00289, EC 2.7.7.9). Catalysed by UTP--glucose-1-phosphate uridylyltransferase: JHW48_01290.

dTDP-6-deoxy-L-Tal biosynthesis, Glc-1P => dTDP-6-deoxy-L-Tal (module M01022, partly present):
1. D-Glucose 1-phosphate => dTDP-glucose. Reaction R02328. No gene is listed for this step.
2. dTDP-glucose => dTDP-4-oxo-6-deoxy-D-glucose. dTDP-glucose <=> dTDP-4-oxo-6-deoxy-D-glucose + H2O (R06513, EC 4.2.1.46). Catalysed by dTDP-glucose 4,6-dehydratase: rfbB (JHW48_00050).
3. dTDP-4-oxo-6-deoxy-D-glucose <=> dTDP-4-dehydro-beta-L-rhamnose (R06514, EC 5.1.3.13). Catalysed by dTDP-4-dehydrorhamnose 3,5-epimerase: rfbC (JHW48_00055).
4. dTDP-4-dehydro-beta-L-rhamnose => dTDP-6-deoxy-beta-L-talose. Reaction R10190 or R02776. No gene is listed for this step.

Further reactions:
- D-Glucose 1-phosphate => ADP-glucose. ATP + D-Glucose 1-phosphate <=> Diphosphate + ADP-glucose (R00948, EC 2.7.7.27). Catalysed by glucose-1-phosphate adenylyltransferase: glgC (JHW48_01945), JHW48_17750.
- alpha-D-Glucose 6-phosphate <=> D-Fructose 6-phosphate (R13199, EC 5.3.1.9). Catalysed by glucose-6-phosphate isomerase: pgi (JHW48_11120).
- UDP-L-arabinose <=> UDP-L-arabinofuranose (R09009, EC 5.4.99.9). Catalysed by UDP-galactopyranose mutase: glf.
- N-Acetyl-D-glucosamine => N-Acetyl-alpha-D-glucosamine 1-phosphate. N-Acetyl-D-glucosamine + ATP <=> N-Acetyl-alpha-D-glucosamine 1-phosphate + ADP (R08968, EC 2.7.1.162, 2.7.1.-). Catalysed by N-acetylmuramate 1-kinase: tsaE.
- D-Fructose => D-Fructose 6-phosphate. ATP + D-Fructose <=> ADP + D-Fructose 6-phosphate (R00760, EC 2.7.1.4). Catalysed by fructokinase: JHW48_11445.

Modules complete in this genome:
- UDP-GlcNAc biosynthesis, prokaryotes, Fru-6P => UDP-GlcNAc (M00909)
- UDP-MurNAc biosynthesis, Fru-6P => UDP-MurNAc (M00995)
- GDP-L-Fuc biosynthesis, GDP-Man => GDP-L-Fuc (M01016)
- UDP-Galf biosynthesis, UDP-Glc => UDP-Galf (M01004)
- GDP-Man biosynthesis, Fru-6P => GDP-Man (M01000)
